Transport in Klebsiella oxytoca
Subsystem of 571.376 (emmamglass/ProbioticsAndWomensHealth), a genome-scale metabolic model of Klebsiella oxytoca. It holds 38 reactions.
The model file names no subsystems; reactions are grouped by the subsystem or pathway that their identifiers have in BiGG, VMH, KEGG or MetaCyc, so a group may be only a fragment of its pathway.

- Folate [extracellular] + H+ [extracellular] <=> H+ [cytosol] + Folate [cytosol]. Folate Transport Via Proton Simport, no gene assigned.
- Deoxycytidine [extracellular] <=> Deoxycytidine [cytosol]. deoxycytidine transport via diffusion (extracellular to periplasm), no gene assigned.
- Co2+ [extracellular] + H2O [extracellular] + ATP [cytosol] <=> ADP [cytosol] + Phosphate [cytosol] + H+ [cytosol] + Co2+ [cytosol]. Rxnbwi-115367.Ce, no gene assigned.
- 3 Phosphate [extracellular] + 3 ADP [cytosol] + 14 H+ [extracellular] <=> 3 H2O [cytosol] + 3 ATP [cytosol] + 11 H+ [cytosol]. Light_rxn_2, no gene assigned.
- 2 L-Phenylalanine [extracellular] + 2 H+ [extracellular] <=> 2 L-Phenylalanine [cytosol] + 2 H+ [cytosol]. Cotransport of L-phenylalanine and H+, no gene assigned.
- 2 NADPH [cytosol] + O2 [cytosol] + 14 H+ [cytosol] => 2 H2O [extracellular] + 2 NADP [cytosol] + 12 H+ [extracellular]. Light_rxn_1, no gene assigned.
- Ca2+ [extracellular] <=> Ca2+ [cytosol]. calcium (Ca+2) transport via diffusion (extracellular to periplasm), no gene assigned.
- 2 L-Methionine [extracellular] + 2 H+ [extracellular] <=> 2 L-Methionine [cytosol] + 2 H+ [cytosol]. Cotransport of L-methionine and H+, no gene assigned.
- Citrate [extracellular] + Isocitrate [extracellular] <=> Citrate [cytosol] + Isocitrate [cytosol]. Tricarboxylate Transport Protein, no gene assigned.
- L-Tryptophan [extracellular] <=> L-Tryptophan [cytosol]. tryptophan uptake, no gene assigned.
- 2 L-Histidine [extracellular] + 2 H+ [extracellular] <=> 2 H+ [cytosol] + 2 L-Histidine [cytosol]. Cotransport of L-histidine and H+, no gene assigned.
- Malonate [extracellular] + Na+ [extracellular] <=> Na+ [cytosol] + Malonate [cytosol]. transport of malonate [extraorganism-cytosol](secondary symport), no gene assigned.
- 2 H+ [extracellular] + Malonate [extracellular] <=> 2 H+ [cytosol] + Malonate [cytosol]. Malonate transport via proton symport, no gene assigned.
- H2O [extracellular] + ATP [cytosol] + Choline [extracellular] => ADP [cytosol] + Phosphate [cytosol] + H+ [cytosol] + Choline [cytosol]. choline transport via ABC system (periplasm), no gene assigned.
- H2O [extracellular] + ATP [cytosol] + Mg [extracellular] => ADP [cytosol] + Phosphate [cytosol] + H+ [cytosol] + Mg [cytosol]. Mg2+-Importing Atpase (EC 3.6.3.2, 7.2.2.m), no gene assigned.
- H+ [extracellular] + BIOT [extracellular] <=> H+ [cytosol] + BIOT [cytosol]. Biotin uptake, no gene assigned.
- 2 L-Leucine [extracellular] + 2 H+ [extracellular] <=> 2 H+ [cytosol] + 2 L-Leucine [cytosol]. Cotransport of L-leucine and H+, no gene assigned.
- 2 Cl- [extracellular] + H+ [extracellular] <=> H+ [cytosol] + 2 Cl- [cytosol]. Chloride/Proton Antiport, no gene assigned.
- Riboflavin [extracellular] <=> Riboflavin [cytosol]. Riboflavin permease, no gene assigned.
- 2 H+ [extracellular] + 2 L-Cysteine [extracellular] <=> 2 H+ [cytosol] + 2 L-Cysteine [cytosol]. Cotransport of L-cysteine and H+, no gene assigned.
- Thiamin [extracellular] <=> Thiamin [cytosol]. Thiamine transport via diffusion (extracellular to periplasm), no gene assigned.
- Adenosine [extracellular] <=> Adenosine [cytosol]. Trans-Rxnavi-26458.Ce.Brachyexp.Adenosine_Adenosine, no gene assigned.
- Citrulline [extracellular] + H+ [extracellular] <=> H+ [cytosol] + Citrulline [cytosol]. L-Citrulline transport in via proton symport, no gene assigned.
- Mn2+ [extracellular] + H2O [extracellular] + ATP [cytosol] <=> Mn2+ [cytosol] + ADP [cytosol] + Phosphate [cytosol] + H+ [cytosol]. Abc-Type Manganese Permease Complex (EC 3.6.3.35, 3.A.1.15.-, 7.2.2.c), no gene assigned.
- L-Tyrosine [extracellular] <=> L-Tyrosine [cytosol]. L-tyrosine transport via diffusion (extracellular to periplasm), no gene assigned.
- Nicotinamide [extracellular] <=> Nicotinamide [cytosol]. Nicotinamide Transport, no gene assigned.
- L-Arginine [extracellular] + L-Glutamine [extracellular] <=> L-Arginine [cytosol] + L-Glutamine [cytosol]. sodium independent glutamine/arginine exchange, no gene assigned.
- L-Lysine [extracellular] + H2O [extracellular] + ATP [cytosol] => ADP [cytosol] + Phosphate [cytosol] + L-Lysine [cytosol] + H+ [cytosol]. Atp Phosphohydrolase (Polar-Amino-Acid-Importing) (EC 3.6.3.21), no gene assigned.
- L-Valine [extracellular] + Na+ [extracellular] <=> L-Valine [cytosol] + Na+ [cytosol]. L-Valine Transport In Via Sodium Symport, no gene assigned.
- 2 L-Serine [extracellular] + 2 H+ [extracellular] <=> 2 L-Serine [cytosol] + 2 H+ [cytosol]. Cotransport of L-serine and H+, no gene assigned.
- L-Threonine [extracellular] <=> L-Threonine [cytosol]. L-threonine transport via diffusion (extracellular to periplasm), no gene assigned.
- L-Glutamate [extracellular] + L-Aspartate [extracellular] <=> L-Glutamate [cytosol] + L-Aspartate [cytosol]. aspartate-glutamate peroxisomal shuttle, no gene assigned.
- L-Glutamate [extracellular] + L-Proline [extracellular] <=> L-Glutamate [cytosol] + L-Proline [cytosol]. -, no gene assigned.
- 2 Glycine [extracellular] + 2 H+ [extracellular] <=> 2 Glycine [cytosol] + 2 H+ [cytosol]. Cotransport of L-glycine and H+, no gene assigned.
- L-Isoleucine [extracellular] + Na+ [extracellular] <=> L-Isoleucine [cytosol] + Na+ [cytosol]. L-Isoleucine Transport In Via Sodium Symport, no gene assigned.
- D-Glucose [extracellular] <=> D-Glucose [cytosol]. glucose transport via diffusion (extracellular to periplasm), no gene assigned.
- 2 L-Alanine [extracellular] + 2 H+ [extracellular] <=> 2 L-Alanine [cytosol] + 2 H+ [cytosol]. Cotransport of L-alanine and H+, no gene assigned.
- H2O [extracellular] + ATP [cytosol] + L-Asparagine [extracellular] => ADP [cytosol] + Phosphate [cytosol] + H+ [cytosol] + L-Asparagine [cytosol]. L-asparagine transport via ABC system (periplasm) (EC 3.6.3.21), no gene assigned.